# Porphyrin metabolism - Methanosarcina sp. WWM596
KEGG pathway meq00860
Organism: Methanosarcina sp. WWM596 (Prokaryotes > Archaea > Methanobacteriota > Methanosarcina)
Projected from a reference pathway through KEGG orthologs, so not all of it need apply to this organism.
Class: Metabolism > Metabolism of cofactors and vitamins

Porphyrins are a group of chemical compounds with the backbone ring structure consisting of four linked pyrrole units. Metal complexes of porphyrins, as well as those of corrinoids with the one-carbon shorter ring structure, play important biological roles. They include iron-containing heme, magnesium-containing chlorophyll, nickel-containing coenzyme F430 and cobalt-containing cobamide (such as vitamin B12 coenzyme) as shown in this map.

## Coenzyme F430 biosynthesis, sirohydrochlorin => coenzyme F430 (module M00836, complete in this genome)
1) Sirohydrochlorin => Nickel-sirohydrochlorin. Sirohydrochlorin + Nickel(2+) <=> Nickel-sirohydrochlorin + 2 H+ (R11626, EC 4.99.1.11). Catalysed by sirohydrochlorin cobalto/nickelchelatase: MSWHS_2588.
2) Nickel-sirohydrochlorin => Nickel-sirohydrochlorin a,c-diamide. Nickel-sirohydrochlorin + 2 ATP + 2 L-Glutamine + 2 H2O <=> Nickel-sirohydrochlorin a,c-diamide + 2 ADP + 2 L-Glutamate + 2 Orthophosphate (R11627, EC 6.3.5.12). Catalysed by Ni-sirohydrochlorin a,c-diamide synthase: MSWHS_2584.
3) Nickel-sirohydrochlorin a,c-diamide => 15,17(3)-Seco-F430-17(3)-acid. ATP + Nickel-sirohydrochlorin a,c-diamide + 3 Reduced acceptor + H2O <=> ADP + Orthophosphate + 15,17(3)-Seco-F430-17(3)-acid + 3 Acceptor (R11628, EC 6.3.3.7). Catalysed by Ni-sirohydrochlorin a,c-diamide reductive cyclase subunit CfbC: MSWHS_2585; Ni-sirohydrochlorin a,c-diamide reductive cyclase subunit CfbD: MSWHS_2586.
4) 15,17(3)-Seco-F430-17(3)-acid => Coenzyme F430. 15,17(3)-Seco-F430-17(3)-acid + ATP <=> Coenzyme F430 + ADP + Orthophosphate (R11629, EC 6.4.1.9). Catalysed by coenzyme F430 synthetase: MSWHS_2587.

## Heme biosynthesis, archaea, siroheme => heme (module M00847, complete in this genome)
1) Siroheme => 12,18-Didecarboxysiroheme. Siroheme <=> 12,18-Didecarboxysiroheme + 2 CO2 (R12000, EC 4.1.1.111). Catalysed by siroheme decarboxylase: MSWHS_2326, MSWHS_2327.
2) 12,18-Didecarboxysiroheme <=> Fe-coproporphyrin III (R12001). Catalysed by Fe-coproporphyrin III synthase: MSWHS_2945.
3) Fe-coproporphyrin III => Heme. Fe-coproporphyrin III + 2 S-Adenosyl-L-methionine <=> Heme + 2 CO2 + 2 5'-Deoxyadenosine + 2 L-Methionine (R12002, EC 1.3.98.6). Catalysed by AdoMet-dependent heme synthase: MSWHS_2328.

## Cobalamin biosynthesis, anaerobic, uroporphyrinogen III => sirohydrochlorin => cobyrinate a,c-diamide (module M00924, partly present)
1) Uroporphyrinogen III => Precorrin 2. 2 S-Adenosyl-L-methionine + Uroporphyrinogen III <=> 2 S-Adenosyl-L-homocysteine + Precorrin 2 (R03194, EC 2.1.1.107). Catalysed by uroporphyrin-III C-methyltransferase: MSWHS_2947.
2) Precorrin 2 => Sirohydrochlorin. Precorrin 2 + NAD+ <=> Sirohydrochlorin + NADH + H+ (R03947, EC 1.3.1.76). Catalysed by precorrin-2 dehydrogenase: MSWHS_2325.
3) Sirohydrochlorin => Cobalt-sirohydrochlorin. Sirohydrochlorin + Cobalt ion <=> Cobalt-sirohydrochlorin + 2 H+ (R05807, EC 4.99.1.3). Catalysed by sirohydrochlorin cobalto/nickelchelatase: MSWHS_2588.
4) Cobalt-sirohydrochlorin => Cobalt-factor III. Cobalt-sirohydrochlorin + S-Adenosyl-L-methionine <=> Cobalt-factor III + S-Adenosyl-L-homocysteine (R05808, EC 2.1.1.151). Catalysed by precorrin-2/cobalt-factor-2 C20-methyltransferase: MSWHS_2097.
5) Cobalt-factor III => Cobalt-precorrin 4. S-Adenosyl-L-methionine + Cobalt-factor III + Reduced acceptor <=> S-Adenosyl-L-homocysteine + Cobalt-precorrin 4 + Acceptor (R11580, EC 2.1.1.272). Catalysed by precorrin-3B C17-methyltransferase / cobalt-factor III methyltransferase: MSWHS_2101.
6) Cobalt-precorrin 4 => Cobalt-precorrin 5A. Cobalt-precorrin 4 + S-Adenosyl-L-methionine <=> Cobalt-precorrin 5A + S-Adenosyl-L-homocysteine (R05810, EC 2.1.1.271). Catalysed by precorrin-4/cobalt-precorrin-4 C11-methyltransferase: MSWHS_2098.
7) Cobalt-precorrin 5A => Cobalt-precorrin 5B. Cobalt-precorrin 5A + H2O <=> Cobalt-precorrin 5B + Acetaldehyde (R07772, EC 3.7.1.12). Catalysed by cobalt-precorrin 5A hydrolase: MSWHS_2099, MSWHS_2100.
8) Cobalt-precorrin 5B => Cobalt-precorrin 6. Cobalt-precorrin 5B + S-Adenosyl-L-methionine <=> Cobalt-precorrin 6 + S-Adenosyl-L-homocysteine (R07773, EC 2.1.1.195). Catalysed by cobalt-precorrin-5B (C1)-methyltransferase: MSWHS_0340.
9) Cobalt-precorrin 6 => Cobalt-dihydro-precorrin 6. Reaction R05812. No gene is listed for this step.
10) Cobalt-dihydro-precorrin 6 => Cobalt-precorrin 7. Cobalt-dihydro-precorrin 6 + S-Adenosyl-L-methionine <=> Cobalt-precorrin 7 + S-Adenosyl-L-homocysteine + CO2 (R07774, EC 2.1.1.196). Catalysed by cobalt-precorrin-6B (C15)-methyltransferase: MSWHS_2096.
11) Cobalt-precorrin 7 => Cobalt-precorrin 8. Cobalt-precorrin 7 + S-Adenosyl-L-methionine <=> Cobalt-precorrin 8 + S-Adenosyl-L-homocysteine (R07775, EC 2.1.1.289). Catalysed by cobalt-precorrin-7 (C5)-methyltransferase: MSWHS_0339.
12) Cobalt-precorrin 8 <=> Cobyrinate (R05814, EC 5.4.99.60). Catalysed by precorrin-8X/cobalt-precorrin-8 methylmutase: MSWHS_2102.
13) Cobyrinate => Cob(II)yrinate a,c diamide. Cobyrinate + 2 L-Glutamine + 2 ATP + 2 H2O <=> Cob(II)yrinate a,c diamide + 2 L-Glutamate + 2 ADP + 2 Orthophosphate (R05815, EC 6.3.5.11). Catalysed by cobyrinic acid a,c-diamide synthase: MSWHS_3323.

## Heme biosynthesis, plants and bacteria, glutamate => heme (module M00121, partly present)
1) L-Glutamate => L-Glutamyl-tRNA(Glu). tRNA(Glu) + L-Glutamate + ATP <=> L-Glutamyl-tRNA(Glu) + Diphosphate + AMP (R05578, EC 6.1.1.17). Catalysed by glutamyl-tRNA synthetase: MSWHS_2316.
2) L-Glutamyl-tRNA(Glu) => (S)-4-Amino-5-oxopentanoate. L-Glutamyl-tRNA(Glu) + NADPH + H+ <=> (S)-4-Amino-5-oxopentanoate + tRNA(Glu) + NADP+ (R04109, EC 1.2.1.70). Catalysed by glutamyl-tRNA reductase: MSWHS_2324.
3) (S)-4-Amino-5-oxopentanoate => 5-Aminolevulinate. 5-Aminolevulinate <=> (S)-4-Amino-5-oxopentanoate (R02272, EC 5.4.3.8). Catalysed by glutamate-1-semialdehyde 2,1-aminomutase: MSWHS_2322.
4) 5-Aminolevulinate => Porphobilinogen. 2 5-Aminolevulinate <=> Porphobilinogen + 2 H2O (R00036, EC 4.2.1.24). Catalysed by porphobilinogen synthase: MSWHS_2323.
5) Porphobilinogen => Hydroxymethylbilane. 4 Porphobilinogen + H2O <=> Hydroxymethylbilane + 4 Ammonia (R00084, EC 2.5.1.61). Catalysed by hydroxymethylbilane synthase: MSWHS_2321.
6) Hydroxymethylbilane => Uroporphyrinogen III. Hydroxymethylbilane <=> Uroporphyrinogen III + H2O (R03165, EC 4.2.1.75). Catalysed by uroporphyrinogen-III synthase: MSWHS_2946.
7) Uroporphyrinogen III => Coproporphyrinogen III. Uroporphyrinogen III <=> Coproporphyrinogen III + 4 CO2 (R03197, EC 4.1.1.37). Catalysed by uroporphyrinogen decarboxylase: MSWHS_2474.
8) Coproporphyrinogen III => Protoporphyrinogen IX. Reaction R03220 or R06895. No gene is listed for this step.
9) Protoporphyrinogen IX => Protoporphyrin. Reaction R03222 or R09489 or R12605. No gene is listed for this step.
10) Protoporphyrin => Heme. Reaction R00310. No gene is listed for this step.

## Cobalamin biosynthesis, aerobic, uroporphyrinogen III => precorrin 2 => cobyrinate a,c-diamide (module M00925, partly present)
1) Uroporphyrinogen III => Precorrin 2. Reaction R03194 (MSWHS_2947), as in step 1 of module M00924.
2) Precorrin 2 => Precorrin 3A. S-Adenosyl-L-methionine + Precorrin 2 <=> S-Adenosyl-L-homocysteine + Precorrin 3A + H+ (R03948, EC 2.1.1.130). Catalysed by precorrin-2/cobalt-factor-2 C20-methyltransferase: MSWHS_2097.
3) Precorrin 3A => Precorrin 3B. Reaction R05217. No gene is listed for this step.
4) Precorrin 3B => Precorrin 4. S-Adenosyl-L-methionine + Precorrin 3B <=> S-Adenosyl-L-homocysteine + Precorrin 4 (R05180, EC 2.1.1.131). Catalysed by precorrin-3B C17-methyltransferase / cobalt-factor III methyltransferase: MSWHS_2101.
5) Precorrin 4 => Precorrin 5. S-Adenosyl-L-methionine + Precorrin 4 <=> S-Adenosyl-L-homocysteine + Precorrin 5 (R05181, EC 2.1.1.133). Catalysed by precorrin-4/cobalt-precorrin-4 C11-methyltransferase: MSWHS_2098.
6) Precorrin 5 => Precorrin 6X. Reaction R05219. No gene is listed for this step.
7) Precorrin 6X => Precorrin 6Y. Reaction R05150. No gene is listed for this step.
8) Precorrin 6Y => Precorrin 8X. Reaction R05149. No gene is listed for this step.
9) Precorrin 8X <=> Hydrogenobyrinate (R05177, EC 5.4.99.61). Catalysed by precorrin-8X/cobalt-precorrin-8 methylmutase: MSWHS_2102.
10) Hydrogenobyrinate => Hydrogenobyrinate a,c diamide. Hydrogenobyrinate + 2 L-Glutamine + 2 ATP + 2 H2O <=> Hydrogenobyrinate a,c diamide + 2 Orthophosphate + 2 L-Glutamate + 2 ADP (R05224, EC 6.3.5.9). Catalysed by cobyrinic acid a,c-diamide synthase: MSWHS_3323.
11) Hydrogenobyrinate a,c diamide => Cob(II)yrinate a,c diamide. Hydrogenobyrinate a,c diamide + Cobalt ion + ATP + H2O <=> Cob(II)yrinate a,c diamide + Orthophosphate + ADP + H+ (R05227, EC 6.6.1.2). Catalysed by cobaltochelatase CobN: MSWHS_0270, MSWHS_0273, MSWHS_0274, MSWHS_2493.

## Further reactions
* Adenosyl cobyrinate a,c diamide => Adenosyl cobyrinate hexaamide. Adenosyl cobyrinate a,c diamide + 4 L-Glutamine + 4 ATP + 4 H2O <=> Adenosyl cobyrinate hexaamide + 4 L-Glutamate + 4 Orthophosphate + 4 ADP (R05225, EC 6.3.5.10). Catalysed by adenosylcobyric acid synthase: MSWHS_3035.
* Adenosyl cobyrinate hexaamide => Adenosyl cobinamide. ATP + Adenosyl cobyrinate hexaamide + (R)-1-Aminopropan-2-ol <=> ADP + Orthophosphate + Adenosyl cobinamide (R07302, EC 6.3.1.10). Catalysed by adenosylcobinamide-phosphate synthase: MSWHS_2554.
* Adenosyl cobyrinate hexaamide => Adenosyl cobinamide phosphate. Adenosyl cobyrinate hexaamide + D-1-Aminopropan-2-ol O-phosphate + ATP <=> Adenosyl cobinamide phosphate + ADP + Orthophosphate (R06529, EC 6.3.1.10). Catalysed by adenosylcobinamide-phosphate synthase: MSWHS_2554.
* Adenosyl cobinamide phosphate => Adenosine-GDP-cobinamide. Adenosyl cobinamide phosphate + GTP <=> Adenosine-GDP-cobinamide + Diphosphate (R05222, EC 2.7.7.62). Catalysed by adenosylcobinamide-phosphate guanylyltransferase: MSWHS_2551.
* Adenosine-GDP-cobinamide + alpha-Ribazole => Cobamide coenzyme. Cobamide coenzyme + GMP <=> Adenosine-GDP-cobinamide + alpha-Ribazole (R05223, EC 2.7.8.26). Catalysed by adenosylcobinamide-GDP ribazoletransferase: MSWHS_2552.
* Uroporphyrinogen I => Coproporphyrinogen I. Uroporphyrinogen I <=> Coproporphyrinogen I + 4 CO2 (R04972, EC 4.1.1.37). Catalysed by uroporphyrinogen decarboxylase: MSWHS_2474.
* Protoporphyrin => Magnesium protoporphyrin. ATP + Protoporphyrin + Magnesium cation + H2O <=> ADP + Orthophosphate + Magnesium protoporphyrin + 2 H+ (R03877, EC 6.6.1.1). Catalysed by magnesium chelatase subunit D: MSWHS_2498.
* Adenosyl cobinamide => Adenosyl cobyrinate hexaamide. Adenosyl cobyrinate hexaamide + (R)-1-Aminopropan-2-ol <=> Adenosyl cobinamide + H2O (R05226, EC 3.5.1.90). Catalysed by adenosylcobinamide hydrolase: MSWHS_1096.
* L-Threonine O-3-phosphate => D-1-Aminopropan-2-ol O-phosphate. L-Threonine O-3-phosphate <=> D-1-Aminopropan-2-ol O-phosphate + CO2 (R06530, EC 4.1.1.81). Catalysed by threonine-phosphate decarboxylase: MSWHS_2555.

## Modules complete in this genome
* Heme biosynthesis, archaea, siroheme => heme (M00847)
* Coenzyme F430 biosynthesis, sirohydrochlorin => coenzyme F430 (M00836)
